bin9_IDBA_re-assembly_contigs.fa_assembly.RAST.mdl (vicru93/Community-scale-metabolic-modelling-in-AD): Pentose and glucuronate interconversions
Organism: an organism or community that the file does not name
6 reactions and 13 genes.
The model file names no subsystems; reactions are grouped by the subsystem or pathway that their identifiers have in BiGG, VMH, KEGG or MetaCyc, so a group may be only a fragment of its pathway.

1. UDP-glucose:NAD+ 6-oxidoreductase (rxn00211_c0), EC 1.1.1.22
   H2O + 2 NAD + UDP-glucose <=> 2 NADH + 3 H+ + UDPglucuronate  (cytosol)
   Genes: bin9_IDBA_re-assembly_contigs.fa_assembly.RAST.CDS.1303

2. ATP:D-xylulose 5-phosphotransferase (rxn01199_c0), EC 2.7.1.17
   ATP + D-Lyxulose => ADP + H+ + D-Xylulose5-phosphate  (cytosol)
   Genes: bin9_IDBA_re-assembly_contigs.fa_assembly.RAST.CDS.204_mRNA and bin9_IDBA_re-assembly_contigs.fa_assembly.RAST.CDS.1601 and bin9_IDBA_re-assembly_contigs.fa_assembly.RAST.CDS.13 and bin9_IDBA_re-assembly_contigs.fa_assembly.RAST.CDS.1601_mRNA and bin9_IDBA_re-assembly_contigs.fa_assembly.RAST.CDS.13_mRNA and bin9_IDBA_re-assembly_contigs.fa_assembly.RAST.CDS.204

3. ATP:D-ribulose 5-phosphotransferase (rxn01114_c0), EC 2.7.1.16, 2.7.1.47
   ATP + D-Ribulose => ADP + H+ + D-Ribulose5-phosphate  (cytosol)
   Genes: bin9_IDBA_re-assembly_contigs.fa_assembly.RAST.CDS.674_mRNA and bin9_IDBA_re-assembly_contigs.fa_assembly.RAST.CDS.674

4. ATP:L-ribulose 5-phosphotransferase (rxn01763_c0), EC 2.7.1.16
   ATP + L-Ribulose => ADP + H+ + L-ribulose-5-phosphate  (cytosol)
   Genes: bin9_IDBA_re-assembly_contigs.fa_assembly.RAST.CDS.674_mRNA and bin9_IDBA_re-assembly_contigs.fa_assembly.RAST.CDS.674

5. ATP:L-xylulose 1-phosphotransferase (rxn01390_c0), EC 2.7.1.5
   ATP + L-Lyxulose => ADP + H+ + L-Xylulose 1-phosphate  (cytosol)
   Genes: bin9_IDBA_re-assembly_contigs.fa_assembly.RAST.CDS.1349 and bin9_IDBA_re-assembly_contigs.fa_assembly.RAST.CDS.1349_mRNA

6. L-lyxose aldose-ketose-isomerase (rxn01394_c0), EC 5.3.1.-
   L-Lyxulose <=> L-Lyxose  (cytosol)
   Genes: bin9_IDBA_re-assembly_contigs.fa_assembly.RAST.CDS.1350 and bin9_IDBA_re-assembly_contigs.fa_assembly.RAST.CDS.1784